L-ascorbate utilization (and related gene clusters) in Vibrio cholerae O395
Subsystem of Vibrio cholerae O395 SEED model (ModelSEED/ProjectNotebooks), a genome-scale metabolic model of Vibrio cholerae O395. It holds 4 reactions and 4 genes.

reaction | equation | compartment | EC | gene rule | PMID
L-ascorbate 6-phosphate lactonase | H2O + L-Ascorbate 6-phosphate -> 3-keto-L-gulonate-6-phosphate | cytosol | 3.1.1.- | peg.744 | -
3-dehydro-L-gulonate-6-phosphate carboxy-lyase | H+ + 3-keto-L-gulonate-6-phosphate -> CO2 + L-Xylulose 5-phosphate | cytosol | 4.1.1.85 | peg.750 | -
L-ribulose-5-phosphate 3-epimerase | L-ribulose-5-phosphate <-> L-Xylulose 5-phosphate | cytosol | 5.1.3.22 | peg.751 | -
L-ribulose-5-phosphate 4-epimerase | L-ribulose-5-phosphate <-> D-Xylulose5-phosphate | cytosol | 5.1.3.4 | peg.748 | -